Reactions with no subsystem in Chlorobium phaeobacteroides (strain BS1) (part 4 of 4)
Subsystem of Path2Models BMID000000141762, a genome-scale metabolic model of Chlorobium phaeobacteroides (strain BS1). It holds 596 reactions and 362 genes.

452. Itaconate:CoA ligase (GDP-forming) (MNXR55661_i), EC 6.2.1.4
   H(+) + CoA + itaconate(2-) + GTP <-> itaconyl-CoA(5-) + GDP(2-) + phosphate  (intracellular)
   Genes: MetaCyc_GHME_459_MONOMER

453. MNXR57496_i, EC 1.11.1.11
   H(+) + ascorbate + L-dehydroascorbate <-> 2 Ascorbate radical  (intracellular)

454. MNXR56782_i, EC 1.11.1.11
   2 H2O + 2 Ascorbate radical <-> 2 H(+) + 2 ascorbate + hydrogen peroxide  (intracellular)

455. MNXR22154_i, EC 1.11.1.11
   H(+) + 2 ascorbate + hydrogen peroxide <-> ascorbate + 2 H2O + L-dehydroascorbate  (intracellular)

456. MNXR22392_i
   H(+) + H2O + L-dehydroascorbate <-> dehydroascorbate (bicyclic form)  (intracellular)

457. MNXR22391_i
   H(+) + 2,3-diketogulonate <-> dehydroascorbate (bicyclic form)  (intracellular)

458. MNXR22393_i
   3 H(+) + L-threonate + oxalate(2-) <-> hydrogen peroxide + dehydroascorbate (bicyclic form)  (intracellular)

459. MNXR22397_i
   3 H(+) + cyclic-2,3-O-oxalyl-L-threonate <-> dehydroascorbate (bicyclic form)  (intracellular)

460. MNXR23192_i
   H(+) + HSO(3)(-) <-> HSO(3)(-)  (intracellular)

461. MNXR37110_i, EC 6.3.2.17
   ATP + an N10-formyl-tetrahydrofolate + L-glutamate <-> ADP + an N10-formyl-tetrahydrofolate + phosphate  (intracellular)
   Genes: MetaCyc_GHME_443_MONOMER

462. MNXR22733_i, EC 3.5.4.9
   5,10-methenyl-tetrahydropteroyl-[γ-Glu](n) + H2O <-> an N10-formyl-tetrahydrofolate  (intracellular)
   Genes: MetaCyc_GHME_1479_MONOMER

463. MNXR37935_i, EC 6.3.2.17
   a 5,10-methylene-tetrahydrofolate + ATP + L-glutamate <-> a 5,10-methylene-tetrahydrofolate + ADP + phosphate  (intracellular)
   Genes: MetaCyc_GHME_443_MONOMER

464. MNXR37108_i, EC 6.3.2.17
   a tetrahydrofolate-glutamate + ATP + L-glutamate <-> a tetrahydrofolate-glutamate + ADP + phosphate  (intracellular)
   Genes: MetaCyc_GHME_443_MONOMER

465. MNXR22800_i
   2 a biotinylated [BCCP monomer] <-> a biotinylated [BCCP dimer]  (intracellular)

466. MNXR61613_i, EC 2.7.3.9
   pyruvate + 3'-phospho-L-histidine <-> a [protein]-L-histidine + phosphoenolpyruvate  (intracellular)
   Genes: MetaCyc_GHME_383_MONOMER

467. MNXR19579_i, EC 2.7.13.3
   H(+) + a protein N-phospho-L-histidine + ADP <-> ATP + a [protein]-L-histidine  (intracellular)
   Genes: MetaCyc_GHME_1805_MONOMER or MetaCyc_GHME_1738_MONOMER or MetaCyc_GHME_2158_MONOMER

468. MNXR21002_i, EC 3.1.1.1
   H(+) + methanol + indole-3-acetate <-> methyl indole-3-acetate + H2O  (intracellular)
   Genes: MetaCyc_GHME_2144_MONOMER

469. MNXR62209_i, EC 3.1.1.1
   H2O + methyl (-)-jasmonate <-> H(+) + methanol + jasmonate  (intracellular)
   Genes: MetaCyc_GHME_2144_MONOMER

470. MNXR24752_i, EC 3.1.1.1
   H(+) + methanol + salicylate <-> methyl salicylate + H2O  (intracellular)
   Genes: MetaCyc_GHME_2144_MONOMER

471. citrate hydroxymutase (MNXR30608_i), EC 4.2.1.3
   isocitrate(3-) <-> citrate  (intracellular)
   Genes: Cphamn1_1817 or Cphamn1_2466

472. 3-isopropylmalate dehydratase (MNXR6217_i), EC 4.2.1.33
   (2S)-2-isopropylmalate(2-) <-> (2R,3S)-3-isopropylmalate(2-)  (intracellular)
   Genes: Cphamn1_1722 or Cphamn1_1723 or MetaCyc_GHME_1767_MONOMER

473. MNXR24324_i, EC 3.1.13.1
   AMP + RNase II substrate with no poly-A tail <-> RNase II poly-A substrate mRNA  (intracellular)
   Genes: MetaCyc_GHME_788_MONOMER

474. MNXR63859_i, EC 3.1.11.5
   double-stranded DNA <-> a 5'-phosphooligonucleotide  (intracellular)
   Genes: MetaCyc_GHME_787_MONOMER

475. MNXR61477_i, EC 3.8.1.10, 3.8.1.2
   H2O + an (S)-2-haloacid <-> (R)-2-hydroxyacid + halide  (intracellular)
   Genes: MetaCyc_GHME_2306_MONOMER

476. MNXR9339_i, EC 3.1.3.73
   H2O + adenosylcobalamin 5'-phosphate <-> adenosylcobalamin + phosphate  (intracellular)

477. MNXR62226_i, EC 4.1.2.25
   glycolaldehyde + 2-amino-6-(hydroxymethyl)-7,8-dihydropteridin-4-ol <-> 7,8-dihydromonapterin  (intracellular)
   Genes: MetaCyc_GHME_2243_MONOMER

478. MNXR21182_i
   4 H2O + 2 a peptidoglycan dimer (mycobacteria) <-> H(+) + a peptidoglycan with D,D cross-links (mycobacteria) + 4 D-alanine zwitterion + ω, mono-trans,octa-cis-decaprenyl diphosphate  (intracellular)
   Genes: MetaCyc_GHME_361_MONOMER

479. MNXR21372_i, EC 2.4.1.-
   H(+) + ω, mono-trans,octa-cis-decaprenyl diphosphate + a peptidoglycan dimer (mycobacteria) <-> 2 N-acetylglucosamine--N-acetylmuramyl-(pentapeptide) pyrophosphoryl-decaprenol  (intracellular)
   Genes: MetaCyc_GHME_361_MONOMER

480. MNXR62270_i, EC 2.4.1.227
   H(+) + N-acetylglucosamine--N-acetylmuramyl-(pentapeptide) pyrophosphoryl-decaprenol + UDP <-> N-acetylmuramoyl-pentapeptide-diphospho-decaprenol + UDP-N-acetyl-alpha-D-glucosamine(2-)  (intracellular)
   Genes: MetaCyc_GHME_2577_MONOMER

481. MNXR62269_i, EC 2.7.8.-
   UDP-N-acetylmuramoyl-L-alanyl-D-glutamyl-6-carboxy-L-lysyl-D-alanyl-D-alanine + trans,octacis-decaprenyl phosphate <-> N-acetylmuramoyl-pentapeptide-diphospho-decaprenol + UMP(2-)  (intracellular)
   Genes: MetaCyc_GHME_2580_MONOMER

482. RXN-14025
   UMP(2-) + H2O <-> uridine + phosphate  (intracellular)

483. MNXR37391_i, EC 2.7.8.13
   ditrans,octacis-undecaprenyl phosphate + UDP-N-acetylmuramoyl-L-alanyl-γ-D-glutamyl-L-lysyl-D-alanine <-> N-acetylmuramoyl-L-alanyl-γ-D-glutamyl-L-lysyl- D-alanyl-diphosphoundecaprenol + UMP(2-)  (intracellular)
   Genes: MetaCyc_GHME_2580_MONOMER

484. MNXR62354_i, EC 2.4.1.227
   H(+) + N-acetylmuramoyl-L-alanyl-D-glutamyl-L-lysyl-D-alanine-diphosphoundecaprenyl-N-acetylglucosamine + UDP <-> N-acetylmuramoyl-L-alanyl-γ-D-glutamyl-L-lysyl- D-alanyl-diphosphoundecaprenol + UDP-N-acetyl-alpha-D-glucosamine(2-)  (intracellular)
   Genes: MetaCyc_GHME_2577_MONOMER

485. MNXR36198_i, EC 2.7.8.13
   UDP-N-acetylmuramoyl-L-alanyl-gamma-D-glutamyl-L-lysyl-D-alanyl-D-alanine(3-) + ditrans,octacis-undecaprenyl phosphate <-> undecaprenyldiphosphonato-N-acetylmuramoyl-L-alanyl-D-gamma-glutamyl-L-lysyl-D-alanyl-D-alanine + UMP(2-)  (intracellular)
   Genes: MetaCyc_GHME_2580_MONOMER

486. MNXR21181_i
   4 H2O + 2 a peptidoglycan dimer (mycobacteria) <-> H(+) + a peptidoglycan with L,D cross-links (mycobacteria) + 4 D-alanine zwitterion + ω, mono-trans,octa-cis-decaprenyl diphosphate  (intracellular)

487. MNXR19855_i, EC 3.4.17.13
   D-alanine zwitterion + N-Acetyl-D-glucosaminyl-N-acetylmuramoyl-L-Ala-D-glutamyl-6-carboxy-L-lysine <-> N-Acetyl-D-glucosaminyl-N-acetylmuramoyl-L-Ala-D-glutamyl-6-carboxy-L-lysyl-D-alanine + H2O  (intracellular)
   Genes: MetaCyc_GHME_29_MONOMER

488. MNXR26737_i, EC 3.4.17.13
   H2O + L-alanyl-gamma-D-glutamyl-meso-diaminopimelate-D-alanine <-> L-alanyl-gamma-D-glutamyl-meso-diaminopimelate + D-alanine zwitterion  (intracellular)
   Genes: MetaCyc_GHME_29_MONOMER

489. MNXR62278_i, EC 3.4.16.4
   H(+) + a peptidoglycan with D,D cross-link (S. aureus) + 4 D-alanine zwitterion + Undecaprenyl diphosphate <-> 2 a peptidoglycan dimer (S. aureus) + 3 H2O  (intracellular)
   Genes: MetaCyc_GHME_2289_MONOMER

490. MNXR62347_i, EC 2.4.1.129
   H(+) + a peptidoglycan dimer (S. aureus) + Undecaprenyl diphosphate <-> 2 undecaprenyldiphospho-N-acetyl-(N-acetylglucosaminyl)muramoyl-L-alanyl-D-isoglutaminyl-(glycyl)5-L-lysyl-D-alanyl-D-alanine  (intracellular)
   Genes: MetaCyc_GHME_361_MONOMER or MetaCyc_GHME_1850_MONOMER or MetaCyc_GHME_2583_MONOMER

491. MNXR19851_i, EC 3.4.16.4
   D-alanine zwitterion + a N-acetylglucosamine--N-acetylmuramyl-(tetrapeptide) pyrophosphoryl-undecaprenol <-> a lipid II + H2O  (intracellular)
   Genes: MetaCyc_GHME_2289_MONOMER

492. MNXR62358_i, EC 3.4.16.4
   H(+) + a peptidoglycan with D,D cross-link (E. faecium) + 4 D-alanine zwitterion + Undecaprenyl diphosphate <-> 2 a peptidoglycan dimer (E. faeciums) + 3 H2O  (intracellular)
   Genes: MetaCyc_GHME_2289_MONOMER

493. MNXR62357_i, EC 2.4.1.129
   H(+) + a peptidoglycan dimer (E. faeciums) + Undecaprenyl diphosphate <-> 2 N-acetylmuramoyl-L-alanyl-D-isoglutaminyl-N-(β-D-asparaginyl)-L-lysyl-D-alanyl-D-alanine-diphosphoundecaprenyl-N-acetylglucosamine  (intracellular)
   Genes: MetaCyc_GHME_361_MONOMER or MetaCyc_GHME_1850_MONOMER or MetaCyc_GHME_2583_MONOMER

494. MNXR62348_i, EC 3.4.16.4
   a peptidoglycan dimer (meso-diaminopimelate containing) + 2 H2O <-> a peptidoglycan with D,D cross-links (meso-diaminopimelate containing) + 2 D-alanine zwitterion + Undecaprenyl diphosphate  (intracellular)
   Genes: MetaCyc_GHME_2289_MONOMER

495. MNXR61525_i, EC 2.4.1.129
   undecaprenyldiphosphonato-N-acetyl-(N-acetylglucosaminyl)muramoyl-L-alanyl-gamma-D-glutamyl-L-lysyl-D-alanyl-D-alanine + peptidoglycan <-> peptidoglycan + Undecaprenyl diphosphate  (intracellular)
   Genes: MetaCyc_GHME_361_MONOMER or MetaCyc_GHME_1850_MONOMER or MetaCyc_GHME_2583_MONOMER

496. MNXR61699_i, EC 3.2.1.17
   H2O + peptidoglycan <-> N-acetyl-D-glucosamine + a peptidoglycan with cleaved N-acetyl-glucosamine  (intracellular)
   Genes: MetaCyc_GHME_1073_MONOMER

497. MNXR62645_i, EC 3.2.1.52
   H2O + beta-D-GlcpNAc-(1->4)-beta-D-GlcpNAc-(1->4)-beta-D-GlcpNAc <-> N-acetyl-D-glucosamine + N,N'-diacetylchitobiose  (intracellular)
   Genes: MetaCyc_GHME_2493_MONOMER

498. MNXR62355_i, EC 2.4.1.129
   H(+) + a peptidoglycan dimer (tetrapeptide) + Undecaprenyl diphosphate <-> 2 N-acetylmuramoyl-L-alanyl-D-isoglutaminyl-N-(β-D-asparaginyl)-L-lysyl-D-alanine-diphosphoundecaprenyl-N-acetylglucosamine  (intracellular)
   Genes: MetaCyc_GHME_361_MONOMER or MetaCyc_GHME_1850_MONOMER or MetaCyc_GHME_2583_MONOMER

499. MNXR63920_i, EC 2.4.1.129
   H(+) + a peptidoglycan dimer (meso-diaminopimelate containing) + Undecaprenyl diphosphate <-> 2 N-acetylmuramoyl-L-alanyl-D-glutamyl-meso-2,6-diaminopimelyl-D-alanyl-D-alanine-diphosphoundecaprenyl-N-acetylglucosamine  (intracellular)
   Genes: MetaCyc_GHME_361_MONOMER or MetaCyc_GHME_1850_MONOMER or MetaCyc_GHME_2583_MONOMER

500. MNXR63326_i
   H2O + 1D-myo-inositol (2) monophosphate <-> myo-inositol + phosphate  (intracellular)

501. MNXR37344_i, EC 3.1.3.25
   H2O + myo-inositol monophosphate <-> myo-inositol + phosphate  (intracellular)
   Genes: MetaCyc_GHME_568_MONOMER or MetaCyc_GHME_954_MONOMER

502. MNXR58022_i, EC 3.1.3.25
   H2O + 1D-myo-inositol 6-phosphate(2-) <-> myo-inositol + phosphate  (intracellular)

503. MNXR62244_i, EC 3.1.3.25
   myo-inositol + phosphate <-> 1D-myo-inositol (5)-monophosphate + H2O  (intracellular)

504. MNXR62032_i, EC 5.1.99.1
   (S)-methylmalonyl-CoA <-> (R)-methylmalonyl-CoA  (intracellular)
   Genes: MetaCyc_GHME_1208_MONOMER

505. MNXR14470_i, EC 3.2.1.-, 3.2.1.20, 3.2.1.3
   H2O + nigerose <-> 2 alpha-D-glucose  (intracellular)
   Genes: MetaCyc_GHME_186_MONOMER

506. MNXR63885_i, EC 2.4.1.1
   phosphate + alpha-D-glucose <-> alpha-D-glucose 1-phosphate(2-) + alpha-D-glucose  (intracellular)
   Genes: MetaCyc_GHME_606_MONOMER or MetaCyc_GHME_637_MONOMER

507. MNXR39720_i, EC 3.2.1.20
   H2O + alpha-maltotriose <-> beta-maltose + alpha-D-glucose  (intracellular)
   Genes: MetaCyc_GHME_253_MONOMER

508. MNXR39730_i, EC 2.4.1.25
   beta-D-glucose + alpha-maltotetraose <-> alpha-maltotriose + beta-maltose  (intracellular)

509. MNXR36980_i, EC 5.4.99.16
   alpha,alpha-trehalose <-> beta-maltose  (intracellular)
   Genes: MetaCyc_GHME_253_MONOMER

510. MNXR61672_i, EC 3.2.1.1
   starch + H2O <-> glucose + beta-maltose  (intracellular)
   Genes: MetaCyc_GHME_252_MONOMER or MetaCyc_GHME_817_MONOMER or MetaCyc_GHME_1155_MONOMER or MetaCyc_GHME_2032_MONOMER or MetaCyc_GHME_2447_MONOMER

511. MNXR62565_i, EC 3.2.1.-
   starch + H2O <-> D-glucopyranose + linear maltodextrin + beta-maltose  (intracellular)
   Genes: MetaCyc_GHME_252_MONOMER or MetaCyc_GHME_817_MONOMER or MetaCyc_GHME_1155_MONOMER or MetaCyc_GHME_2032_MONOMER or MetaCyc_GHME_2447_MONOMER

512. 1,4-alpha-D-Glucan:orthophosphate alpha-D-glucosyltransferase (MNXR59286_i), EC 2.4.1.1
   linear maltodextrin + phosphate <-> linear maltodextrin + alpha-D-glucose 1-phosphate(2-)  (intracellular)
   Genes: MetaCyc_GHME_606_MONOMER or MetaCyc_GHME_637_MONOMER

513. MNXR61690_i, EC 3.2.1.141
   alpha,alpha-trehalose + linear maltodextrin <-> a maltooligosyl-trehalose  (intracellular)
   Genes: MetaCyc_GHME_252_MONOMER or MetaCyc_GHME_817_MONOMER or MetaCyc_GHME_1155_MONOMER or MetaCyc_GHME_2032_MONOMER or MetaCyc_GHME_2447_MONOMER

514. MNXR61837_i, EC 5.4.99.15
   linear maltodextrin <-> a maltooligosyl-trehalose  (intracellular)

515. MNXR63227_i, EC 3.2.1.68
   H2O + glycogen <-> linear maltodextrin  (intracellular)

516. MNXR61973_i, EC 2.4.1.1
   limit dextrin + alpha-D-glucose 1-phosphate(2-) <-> glycogen + phosphate  (intracellular)
   Genes: MetaCyc_GHME_606_MONOMER or MetaCyc_GHME_637_MONOMER

517. MNXR37145_i, EC 2.4.1.1
   alpha-maltotetraose + alpha-D-glucose 1-phosphate(2-) <-> glycogen + phosphate  (intracellular)
   Genes: MetaCyc_GHME_606_MONOMER or MetaCyc_GHME_637_MONOMER

518. MNXR37629_i, EC 2.4.1.1
   a long-linear glucan + phosphate <-> a long-linear glucan + alpha-D-glucose 1-phosphate(2-)  (intracellular)
   Genes: MetaCyc_GHME_606_MONOMER or MetaCyc_GHME_637_MONOMER

519. MNXR22480_i, EC 3.2.1.1
   H2O + a long-linear glucan <-> a short glucan  (intracellular)
   Genes: MetaCyc_GHME_252_MONOMER or MetaCyc_GHME_817_MONOMER or MetaCyc_GHME_1155_MONOMER or MetaCyc_GHME_2032_MONOMER or MetaCyc_GHME_2447_MONOMER

520. MNXR37560_i, EC 2.4.1.1
   a linear malto-oligosaccharide + phosphate <-> a linear malto-oligosaccharide + alpha-D-glucose 1-phosphate(2-)  (intracellular)
   Genes: MetaCyc_GHME_606_MONOMER or MetaCyc_GHME_637_MONOMER

521. MNXR37839_i, EC 2.4.1.1
   alpha-D-glucose 1-phosphate(2-) <-> a debranched limit dextrin + phosphate  (intracellular)
   Genes: MetaCyc_GHME_606_MONOMER or MetaCyc_GHME_637_MONOMER

522. MNXR19762_i, EC 3.2.1.33
   beta-D-glucose + a debranched limit dextrin <-> a limit dextrin with short branches + H2O  (intracellular)

523. MNXR63669_i, EC 2.4.1.25
   limit dextrin <-> a limit dextrin with short branches  (intracellular)

524. MNXR63884_i, EC 3.2.1.33
   H2O + limit dextrin <-> alpha-maltotetraose + a debranched limit dextrin  (intracellular)

525. MNXR39737_i, EC 2.4.1.1
   alpha-maltotriose + alpha-D-glucose 1-phosphate(2-) <-> alpha-maltotetraose + phosphate  (intracellular)
   Genes: MetaCyc_GHME_606_MONOMER or MetaCyc_GHME_637_MONOMER

526. alpha,alpha-trehalose:phosphate alpha-D-glucosyltransferase (MNXR33869_i), EC 2.4.1.231
   alpha,alpha-trehalose + phosphate <-> alpha-D-glucose 1-phosphate(2-) + alpha-D-glucose  (intracellular)
   Genes: MetaCyc_GHME_253_MONOMER

527. MNXR36795_i, EC 2.4.1.230
   phosphate + α-kojibiose <-> beta-D-glucose 1-phosphate(2-) + alpha-D-glucose  (intracellular)
   Genes: MetaCyc_GHME_1238_MONOMER

528. MNXR37313_i
   beta-D-glucose 1-phosphate(2-) <-> alpha-D-glucose 1-phosphate(2-)  (intracellular)

529. MNXR61972_i, EC 2.4.1.21
   ADP + alpha-D-glucose <-> ADP-D-glucose + alpha-D-glucose  (intracellular)
   Genes: MetaCyc_GHME_2298_MONOMER

530. MNXR61734_i, EC 3.2.1.1, 3.2.1.98
   H2O + alpha-D-glucose <-> alpha-maltohexaose + alpha-D-glucose  (intracellular)
   Genes: MetaCyc_GHME_252_MONOMER or MetaCyc_GHME_817_MONOMER or MetaCyc_GHME_1155_MONOMER or MetaCyc_GHME_2032_MONOMER or MetaCyc_GHME_2447_MONOMER

531. MNXR61869_i, EC 3.2.1.1
   H2O + alpha-D-glucose <-> alpha-maltopentaose + alpha-D-glucose  (intracellular)
   Genes: MetaCyc_GHME_252_MONOMER or MetaCyc_GHME_817_MONOMER or MetaCyc_GHME_1155_MONOMER or MetaCyc_GHME_2032_MONOMER or MetaCyc_GHME_2447_MONOMER

532. MNXR63785_i
   H(+) + UDP + alpha,alpha-trehalose <-> D-glucopyranose + UDP-D-glucose(2-)  (intracellular)
   Genes: MetaCyc_GHME_253_MONOMER

533. MNXR49662_i, EC 3.2.1.4
   cellodextrin <-> cellulose + H2O  (intracellular)
   Genes: MetaCyc_GHME_186_MONOMER

534. MNXR20037_i, EC 5.3.3.14
   a cis-Δ3-decenoyl-[acp] <-> a trans-Δ2-decenoyl-[acp]  (intracellular)

535. MNXR63918_i, EC 3.1.2.-
   H2O + 3-trans,5-cis-tetradecadienoyl-CoA <-> H(+) + CoA + 3-trans,5-cis-tetradecadienoate  (intracellular)

536. MNXR63919_i
   3-trans,5-cis-tetradecadienoyl-CoA <-> 2-trans,5-cis-tetradecadienoyl-CoA  (intracellular)

537. MNXR24269_i
   H2O + 2-trans,5-cis-tetradecadienoyl-CoA <-> 3-hydroxy-5-cis-tetradecenoyl-CoA  (intracellular)
   Genes: MetaCyc_GHME_2163_MONOMER

538. MNXR19655_i, EC 3.1.22.4
   DNA combined with exogenous DNA to form a recombinational junction <-> resolution of recombinational junction formation of two intact strands  (intracellular)
   Genes: MetaCyc_GHME_2482_MONOMER or MetaCyc_GHME_565_MONOMER

539. MNXR22956_i, EC 4.2.1.17
   a cis-2-enoyl-CoA + H2O <-> a (3R)-3-hydroxyacyl-CoA  (intracellular)
   Genes: MetaCyc_GHME_2163_MONOMER

540. MNXR22911_i, EC 4.2.1.119
   H2O + a trans-2-enoyl-CoA <-> a (3R)-3-hydroxyacyl-CoA  (intracellular)
   Genes: MetaCyc_GHME_2163_MONOMER

541. MNXR21330_i, EC 4.2.1.17
   H2O + 4-coumaroyl-CoA <-> 3-(4-hydroxyphenyl)-3-hydroxy-propionyl-CoA  (intracellular)
   Genes: MetaCyc_GHME_2163_MONOMER

542. MNXR24138_i, EC 4.2.99.18
   a DNA containing a apyrimidinic site <-> a damaged DNA pyrimidine  (intracellular)
   Genes: MetaCyc_GHME_515_MONOMER

543. RXN-14026
   CMP + H2O <-> cytidine + phosphate  (intracellular)

544. MNXR20028_i, EC 4.2.99.18
   a 3'-terminal unsaturated sugar + a 5'-phosphopolynucleotide <-> a DNA containing abasic site  (intracellular)
   Genes: MetaCyc_GHME_515_MONOMER

545. MNXR20333_i, EC 4.2.1.17, 4.2.1.74
   H2O + a trans-2-enoyl-CoA <-> a (3S)-3-hydroxyacyl-CoA  (intracellular)
   Genes: MetaCyc_GHME_2163_MONOMER

546. MNXR62029_i, EC 4.2.1.17
   H2O + methylacrylyl-CoA <-> 3-hydroxy-2-methylpropanoyl-CoA(4-)  (intracellular)
   Genes: MetaCyc_GHME_2163_MONOMER

547. MNXR19561_i, EC 2.7.10.1, 2.7.10.2
   H(+) + ADP + a protein-L-tyrosine phosphate <-> ATP + a [protein]-L-tyrosine  (intracellular)
   Genes: MetaCyc_GHME_2027_MONOMER

548. MNXR20666_i, EC 3.1.3.48
   H2O + a protein-L-tyrosine phosphate <-> a [protein]-L-tyrosine + phosphate  (intracellular)
   Genes: MetaCyc_GHME_588_MONOMER or MetaCyc_GHME_1688_MONOMER or MetaCyc_GHME_2102_MONOMER

549. MNXR22021_i, EC 3.1.1.1
   H2O + salicyl-6-hydroxy-2-cyclohexene-on-oyl <-> H(+) + salicyl alcohol + 6-hydroxy-2-cyclohexen-one-carboxylate  (intracellular)
   Genes: MetaCyc_GHME_2144_MONOMER

550. MNXR22022_i, EC 3.1.1.1
   H2O + benzyl-6-hydroxy-2-cyclohexene-on-oyl <-> H(+) + benzyl alcohol + 6-hydroxy-2-cyclohexen-one-carboxylate  (intracellular)
   Genes: MetaCyc_GHME_2144_MONOMER

551. D-arabinose-5-phosphate aldose-ketose-isomerase (MNXR300_i), EC 5.3.1.13
   D-arabinose 5-phosphate <-> D-ribulose 5-phosphate(2-)  (intracellular)
   Genes: MetaCyc_GHME_460_MONOMER

552. MNXR22237_i, EC 3.1.1.1
   H2O + an all-trans-retinyl ester <-> oleate + all-trans-retinol  (intracellular)
   Genes: MetaCyc_GHME_2144_MONOMER

553. MNXR19648_i, EC 3.1.21.2
   an AP(apurinic or apyrimidinic) site created by glycosylic bond cleavage <-> AP site removed from DNA  (intracellular)
   Genes: MetaCyc_GHME_1931_MONOMER

554. MNXR62026_i, EC 2.1.2.9
   (6S)-5,6,7,8-tetrahydrofolate + N-formylmethionyl-tRNA(fMet) <-> 10-formyltetrahydrofolate(2-) + L-methionyl-tRNA(fMet)  (intracellular)
   Genes: MetaCyc_GHME_924_MONOMER

555. MNXR37688_i, EC 6.2.1.26
   ADP + phosphate + 4-(2'-carboxyphenyl)-4-oxobutyryl-CoA <-> CoA + 2-succinatobenzoate + ATP  (intracellular)
   Genes: MetaCyc_GHME_2131_MONOMER

556. MNXR61487_i, EC 2.1.1.63
   a DNA containing 6-O-methylguanine + peptidyl-cysteine <-> DNA (without 6-O-methylguanine) + a protein-S-methyl-L-cysteine  (intracellular)
   Genes: MetaCyc_GHME_1480_MONOMER or MetaCyc_GHME_1845_MONOMER

557. MNXR56429_i, EC 3.1.3.3
   H(+) + serine zwitterion + phosphate <-> H(+) + O-phosphonatooxyserine(2-) + H2O  (intracellular)
   Genes: MetaCyc_GHME_359_MONOMER

558. MNXR63871_i
   ADP + single-stranded DNA + phosphate <-> a supercoiled duplex DNA + ATP  (intracellular)
   Genes: MetaCyc_GHME_73_MONOMER or MetaCyc_GHME_384_MONOMER or MetaCyc_GHME_819_MONOMER or MetaCyc_GHME_1596_MONOMER or MetaCyc_GHME_2110_MONOMER

559. MNXR24228_i, EC 3.5.1.28
   GlcNAc-1,6-anhMurNAc-L-Ala-γ-D-Glu-DAP-D-Ala + H2O <-> N-acetyl-β-D-glucosamine(anhydrous)-N-acetylmuramate + L-alanyl-gamma-D-glutamyl-meso-diaminopimelate-D-alanine  (intracellular)
   Genes: MetaCyc_GHME_2515_MONOMER

560. MNXR63890_i, EC 3.2.1.52
   N-acetyl-beta-D-glucosamine + 1,6-anhydro-N-acetyl-beta-muramate <-> N-acetyl-β-D-glucosamine(anhydrous)-N-acetylmuramate + H2O  (intracellular)
   Genes: MetaCyc_GHME_2493_MONOMER

561. MNXR63873_i, EC 2.7.7.-
   single-stranded DNA <-> a short RNA Segment  (intracellular)
   Genes: MetaCyc_GHME_653_MONOMER

562. Adenosine 3',5'-bisphosphate 3'-phosphohydrolase (MNXR965_i), EC 3.1.3.7
   H2O + adenosine 3',5'-bisphosphate <-> AMP + phosphate  (intracellular)
   Genes: MetaCyc_GHME_1948_MONOMER

563. ATP:protein phosphotransferase (MNXR59119_i), EC 2.7.1.13, 2.7.11.1, 2.7.11.10, 2.7.11.11, 2.7.11.12, 2.7.11.13, 2.7.11.17, 2.7.11.21, 2.7.11.22, 2.7.11.24, 2.7.11.25, 2.7.11.30, 2.7.11.8, 2.7.11.9, 2.7.12.1, 2.7.12.2
   ATP + protein polypeptide chain <-> a phosphoprotein + ADP  (intracellular)
   Genes: MetaCyc_GHME_606_MONOMER

564. MNXR62415_i, EC 3.2.1.52
   H2O + an N-acetyl-D-galactosalaminyl-[glycoprotein] <-> Polysaccharide + N-acetyl-beta-D-galactosamine  (intracellular)
   Genes: MetaCyc_GHME_2493_MONOMER

565. MNXR61712_i, EC 3.2.1.52
   an N-acetyl-β-D-hexosaminide + H2O <-> an N-acetyl-β-D-hexosamine + A  (intracellular)
   Genes: MetaCyc_GHME_2493_MONOMER

566. RXN-14006
   S-methyl-5-thio-D-ribulose 1-phosphate(2-) <-> 1-methylthio-xylulose 5-phosphate: C6H11O7PS  (intracellular)

567. MNXR62919_i, EC 3.1.3.27
   H2O + phosphatidylglycerophosphate (1-octadecenoyl(9Z), 2-palmitoyl) <-> phosphate + 1-18:1-2-16:0-phosphatidylglycerol  (intracellular)
   Genes: MetaCyc_GHME_1876_MONOMER

568. MNXR61838_i, EC 5.99.1.3
   ATP + double-stranded DNA <-> a negatively supercoiled DNA + ADP + phosphate  (intracellular)
   Genes: MetaCyc_GHME_15_MONOMER or MetaCyc_GHME_127_MONOMER

569. MNXR20040_i, EC 5.99.1.2
   a negatively supercoiled DNA <-> a relaxed DNA  (intracellular)
   Genes: MetaCyc_GHME_2516_MONOMER

570. MNXR48354_i, EC 5.4.99.12
   a tRNA pseudouridine38-40 <-> a tRNA uridine38-40  (intracellular)
   Genes: MetaCyc_GHME_424_MONOMER or MetaCyc_GHME_1156_MONOMER

571. MNXR62606_i, EC 3.1.1.29
   H2O + Asn-tRNA(Asn) <-> 2 H(+) + L-asparagine zwitterion + tRNA(Asn)  (intracellular)
   Genes: MetaCyc_GHME_1131_MONOMER

572. MNXR61873_i, EC 3.1.1.29
   H2O + N-substituted aminoacyl-tRNA <-> an N-substituted amino acid + polynucleotide  (intracellular)
   Genes: MetaCyc_GHME_1131_MONOMER

573. L-Leucyl-tRNA:protein leucyltransferase (MNXR59540_i), EC 2.3.2.6
   Leu-tRNA(Leu) + protein polypeptide chain <-> L-leucyl-protein + polynucleotide  (intracellular)
   Genes: MetaCyc_GHME_821_MONOMER

574. beta-Lactamhydrolase (MNXR37040_i), EC 3.5.2.6
   beta-lactam + H2O <-> a substituted β-amino acid  (intracellular)
   Genes: MetaCyc_GHME_1923_MONOMER or MetaCyc_GHME_1082_MONOMER

575. D-glycero-beta-D-manno-heptose-7-phosphate aldose-ketose-isomerase (MNXR19002_i), EC 5.3.1.28
   sedoheptulose 7-phosphate(2-) <-> D-glycero-D-manno-heptose 7-phosphate  (intracellular)
   Genes: MetaCyc_GHME_303_MONOMER

576. MNXR20475_i, EC 2.7.1.95
   H(+) + a kanamycin-3-phosphate + ADP <-> kanamycins + ATP  (intracellular)
   Genes: MetaCyc_GHME_277_MONOMER

577. MNXR62242_i, EC 3.1.3.62
   H2O + 1D-myo-inositol hexakisphosphate <-> phosphate + D-myo-inositol (1,2,3,4,5)-pentakisphosphate  (intracellular)
   Genes: MetaCyc_GHME_1572_MONOMER

578. MNXR22478_i, EC 3.2.1.1
   starch + H2O <-> a large-branched glucan  (intracellular)
   Genes: MetaCyc_GHME_252_MONOMER or MetaCyc_GHME_817_MONOMER or MetaCyc_GHME_1155_MONOMER or MetaCyc_GHME_2032_MONOMER or MetaCyc_GHME_2447_MONOMER

579. MNXR37951_i, EC 2.-.-.-
   H(+) + ADP + (heptosyl)2-Kdo2-lipid A <-> ADP-L-glycero-beta-D-manno-heptose + heptosyl-Kdo2-lipid A  (intracellular)
   Genes: MetaCyc_GHME_377_MONOMER

580. MNXR62102_i, EC 2.5.1.17
   ATP + cob(I)yrinate a,c-diamide <-> adenosylcob(III)yrinate a,c-diamide + triphosphate(4-)  (intracellular)
   Genes: MetaCyc_GHME_1547_MONOMER

581. MNXR11325_i, EC 2.7.8.26
   H(+) + GMP(3-) + adenosylcobalamin 5'-phosphate <-> adenosylcobinamide-GDP + alpha-ribazole 5'-phosphate(2-)  (intracellular)
   Genes: MetaCyc_GHME_1526_MONOMER

582. MNXR22557_i
   pyruvate + hydroxylamine <-> H2O + pyruvate oxime  (intracellular)

583. MNXR63002_i
   2-Hydroxy-2,4-pentadienoate <-> (3Z)-2-oxopent-3-enoate  (intracellular)

584. MNXR49336_i, EC 5.2.1.8
   peptidylproline (ω = 180) <-> peptidylproline (ω = 0)  (intracellular)
   Genes: MetaCyc_GHME_14_MONOMER or MetaCyc_GHME_382_MONOMER or MetaCyc_GHME_1823_MONOMER or MetaCyc_GHME_2186_MONOMER or MetaCyc_GHME_2400_MONOMER

585. MNXR24206_i, EC 2.7.7.-
   an insertion sequence element IS30 <-> an insertion sequence IS30 with integrated transposon  (intracellular)
   Genes: MetaCyc_GHME_1287_MONOMER or MetaCyc_GHME_1288_MONOMER or MetaCyc_GHME_1543_MONOMER or MetaCyc_GHME_2201_MONOMER or MetaCyc_GHME_2363_MONOMER

586. MNXR61929_i, EC 4.1.99.3
   cyclobutadipyrimidine <-> DNA-Adjacent-Pyrimidines  (intracellular)
   Genes: MetaCyc_GHME_790_MONOMER

587. MNXR22398_i
   2,3-diketogulonate <-> 2-carboxy-L-xylonolactone  (intracellular)

588. MNXR22399_i
   H2O + 2-carboxy-L-xylonolactone <-> H(+) + 2-carboxy-L-threo-pentonate  (intracellular)

589. MNXR22400_i
   cyclic- 3,4-O-oxalyl-L-threonate <-> cyclic-2,3-O-oxalyl-L-threonate  (intracellular)

590. MNXR2316_i, EC 6.3.3.2
   (6R)-5,10-methenyltetrahydrofolate + ADP + phosphate <-> (6S)-5-formyltetrahydrofolate(2-) + ATP  (intracellular)
   Genes: MetaCyc_GHME_1357_MONOMER

591. BIOMASS_REACTION
   glycine + L-tyrosine zwitterion + L-aspartate(1-) + L-lysinium(1+) + L-threonine zwitterion + L-isoleucine zwitterion + L-leucine zwitterion + L-valine zwitterion + L-argininium(1+) + L-asparagine zwitterion + glutamate(1-) + L-glutamine zwitterion + L-proline + L-histidine zwitterion + L-alanine zwitterion + L-serine + L-cysteine zwitterion + L-methionine zwitterion + L-phenylalanine + L-tryptophan zwitterion + AMP + GMP(3-) + CMP + UMP(2-) + dAMP + dGMP(2-) + dCMP(2-) + dTMP + glycogen + ATP -> ADP + phosphate + biomass  (biomass)

592. MNXR20651_i, EC 2.7.4.1
   ATP + long chain polyphosphate <-> long chain polyphosphate + ADP  (intracellular)
   Genes: MetaCyc_GHME_1358_MONOMER

593. MNXR49456_i
   7,7',9,9'-tetra-cis-lycopene + an electron-transfer-related quinol <-> an electron-transfer-related quinone + 7,9,9'-tri-cis-neurosporene  (intracellular)
   Genes: MetaCyc_GHME_974_MONOMER or MetaCyc_GHME_1214_MONOMER

594. MNXR49455_i
   9,9'-di-cis-zeta-carotene + an electron-transfer-related quinone <-> 7,9,9'-tri-cis-neurosporene + an electron-transfer-related quinol  (intracellular)
   Genes: MetaCyc_GHME_974_MONOMER or MetaCyc_GHME_1214_MONOMER

595. MNXR49572_i, EC 1.3.5.6
   9,9'-di-cis-zeta-carotene + 2 an electron-transfer-related quinone <-> 7,7',9,9'-tetra-cis-lycopene + 2 an electron-transfer-related quinol  (intracellular)
   Genes: MetaCyc_GHME_974_MONOMER or MetaCyc_GHME_1214_MONOMER

596. MNXR19827_i, EC 3.4.11.-, 3.4.11.2, 3.4.21.-
   polypeptide <-> 2 polypeptide  (intracellular)
   Genes: MetaCyc_GHME_1445_MONOMER